One subsystem of 1260223.3 (emmamglass/PATHGENN), a genome-scale metabolic model of Chlamydia trachomatis IU888: 38 reactions and 9 genes.
The model file names no subsystems; reactions are grouped by the subsystem or pathway that their identifiers have in BiGG, VMH, KEGG or MetaCyc, so a group may be only a fragment of its pathway.
Identifiers like ctrd:SOTOND1_00125 are KEGG genes, often of other species, which seem to stand in for this genome's matching genes.

1. ACCOACr, EC 6.4.1.2
   Acetyl-CoA + H2CO3 + ATP -> Phosphate + Malonyl-CoA + ADP + H+  (cytosol)
   Genes: ctrd:SOTOND1_00125 or ctr:CT_293 or ctrd:SOTOND1_00275 or ctrd:SOTOND1_00126

2. FabD, EC 2.3.1.39, 2.3.1.85, 2.3.1.86
   H+ + Malonyl-CoA + ACP <-> CoA + Malonyl-acyl-carrierprotein-  (cytosol)
   Genes: ctrd:SOTOND1_00248

3. 3-oxo-hexanoyl-[acyl-carrier protein] synthase, EC 2.3.1.179, 2.3.1.180, 2.3.1.41
   Butyryl-ACP + Malonyl-acyl-carrierprotein- <-> 3-Oxohexanoyl-[acp] + CO2 + ACP  (cytosol)
   Genes: ctr:CT_770

4. 3-Hydroxyhexanoyl-[Acyl-Carrier Protein] Reductase, EC 1.1.1.100, 2.3.1.85, 2.3.1.86
   NADP + D-3-Hydroxyhexanoyl-[acp] <-> NADPH + 3-Oxohexanoyl-[acp]  (cytosol)
   Genes: ctrd:SOTOND1_00247

5. 3-oxoacyl-[acyl-carrier-protein] synthase, EC 2.3.1.179, 2.3.1.180, 2.3.1.41
   Myristoyl-ACP + Malonyl-acyl-carrierprotein- <-> 3-oxohexadecanoyl-acp + CO2 + ACP  (cytosol)
   Genes: ctr:CT_770

6. (3R)-3-Hydroxypalmitoyl-[acyl-carrier-protein]:NADP+ oxidoreductase, EC 1.1.1.100, 2.3.1.85, 2.3.1.86
   NADP + 2 H+ + R-3-hydroxypalmitoyl-acyl-carrierprotein- <-> NADPH + 3-oxohexadecanoyl-acp  (cytosol)
   Genes: ctrd:SOTOND1_00247

7. 3-oxo-decanoyl-[acyl-carrier protein] synthase, EC 2.3.1.179, 2.3.1.180, 2.3.1.41
   Octanoyl-ACP + Malonyl-acyl-carrierprotein- <-> 3-oxodecanoyl-acp + CO2 + ACP  (cytosol)
   Genes: ctr:CT_770

8. (3R)-3-Hydroxydecanoyl-[acyl-carrier-protein]:NADP+ oxidoreductase, EC 1.1.1.100, 2.3.1.85, 2.3.1.86
   NADP + (R)-3-Hydroxydecanoyl-[acyl-carrier protein] <-> NADPH + H+ + 3-oxodecanoyl-acp  (cytosol)
   Genes: ctrd:SOTOND1_00247

9. Beta-Ketoacyl-Acp Synthetase, EC 2.3.1.179, 2.3.1.180, 2.3.1.41
   Dodecanoyl-ACP + Malonyl-acyl-carrierprotein- <-> 3-oxotetradecanoyl-acp + CO2 + ACP  (cytosol)
   Genes: ctr:CT_770

10. 3-Oxo-Meristoyl-[Acyl-Carrier Protein] Reductase, EC 1.1.1.100, 2.3.1.85, 2.3.1.86
   NADP + HMA <-> NADPH + 3-oxotetradecanoyl-acp  (cytosol)
   Genes: ctrd:SOTOND1_00247

11. 3-oxo-octanoyl-[acyl-carrier protein] synthase, EC 2.3.1.179, 2.3.1.180, 2.3.1.41
   Hexanoyl-ACP + H+ + Malonyl-acyl-carrierprotein- <-> 3-oxooctanoyl-acp + CO2 + ACP  (cytosol)
   Genes: ctr:CT_770

12. (3R)-3-Hydroxyoctanoyl-[acyl-carrier-protein]:NADP+ oxidoreductase, EC 1.1.1.100, 2.3.1.85, 2.3.1.86
   NADP + (R)-3-Hydroxyoctanoyl-[acyl-carrier protein] <-> NADPH + H+ + 3-oxooctanoyl-acp  (cytosol)
   Genes: ctrd:SOTOND1_00247

13. Acetoacetyl-[Acyl-Carrier Protein] Synthase, EC 2.3.1.179, 2.3.1.180, 2.3.1.41
   Acetyl-ACP + Malonyl-acyl-carrierprotein- <-> Acetoacetyl-ACP + CO2 + ACP  (cytosol)
   Genes: ctr:CT_770

14. (3R)-3-Hydroxybutanoyl-[acyl-carrier protein]:NADP+ oxidoreductase, EC 1.1.1.100, 2.3.1.85, 2.3.1.86
   NADP + (R)-3-Hydroxybutanoyl-[acyl-carrier protein] <-> NADPH + Acetoacetyl-ACP  (cytosol)
   Genes: ctrd:SOTOND1_00247

15. 3-oxo-dodecanoyl-[acyl-carrier protein] synthase, EC 2.3.1.179, 2.3.1.180, 2.3.1.41
   Decanoyl-ACP + Malonyl-acyl-carrierprotein- <-> 3-oxododecanoyl-acp + CO2 + ACP  (cytosol)
   Genes: ctr:CT_770

16. 3-Oxo-Dodecanoyl-[Acyl-Carrier Protein] Reductase, EC 1.1.1.100, 2.3.1.85, 2.3.1.86
   NADP + D-3-Hydroxydodecanoyl-[acp] <-> NADPH + 3-oxododecanoyl-acp  (cytosol)
   Genes: ctrd:SOTOND1_00247

17. 3-Oxoacyl-[Acyl-Carrier-Protein] Synthase Homolog, EC 2.3.1.-, 2.3.1.179, 2.3.1.41
   hexadecanoyl-acp + H+ + Malonyl-acyl-carrierprotein- <-> 3-Oxostearoyl-[acp] + CO2 + ACP  (cytosol)
   Genes: ctr:CT_770

18. Fatty-Acid Synthase, EC 2.3.1.85, 2.3.1.86, 4.2.1.58
   (R)-3-Hydroxyoctanoyl-[acyl-carrier protein] <-> (2E)-Octenoyl-[acp] + H2O  (cytosol)
   Genes: ctr:CT_532

19. Enoyl-[Acyl-Carrier-Protein] Reductase (Nadph) (N-C8:0), EC 1.3.1.10, 1.3.1.39, 2.3.1.85
   NADPH + H+ + (2E)-Octenoyl-[acp] <-> NADP + Octanoyl-ACP  (cytosol)
   Genes: ctrp:L11322_00105

20. Trans Oct-2-Enoyl-[Acp] Reductase, EC 1.3.1.9, 2.3.1.86
   NAD + Octanoyl-ACP <-> NADH + H+ + (2E)-Octenoyl-[acp]  (cytosol)
   Genes: ctrp:L11322_00105

21. Fatty-Acid Synthase, EC 2.3.1.85, 2.3.1.86, 4.2.1.58
   D-3-Hydroxyhexanoyl-[acp] <-> (2E)-Hexenoyl-[acp] + H2O  (cytosol)
   Genes: ctr:CT_532

22. Enoyl-[Acyl-Carrier-Protein] Reductase (Nadph) (N-C6:0), EC 1.3.1.10, 1.3.1.39, 2.3.1.85
   NADPH + H+ + (2E)-Hexenoyl-[acp] <-> NADP + Hexanoyl-ACP  (cytosol)
   Genes: ctrp:L11322_00105

23. Trans Hex-2-Enoyl-[Acp]-Reductase, EC 1.3.1.9, 2.3.1.86
   NAD + Hexanoyl-ACP <-> NADH + H+ + (2E)-Hexenoyl-[acp]  (cytosol)
   Genes: ctrp:L11322_00105

24. Fatty-Acid Synthase, EC 2.3.1.85, 2.3.1.86, 4.2.1.58
   (R)-3-Hydroxydecanoyl-[acyl-carrier protein] <-> (2E)-Decenoyl-[acp] + H2O + H+  (cytosol)
   Genes: ctr:CT_532

25. 2enoyl-acp reductase (c10:0), EC 1.3.1.9, 2.3.1.86
   NAD + Decanoyl-ACP <-> NADH + 2 H+ + (2E)-Decenoyl-[acp]  (cytosol)
   Genes: ctrp:L11322_00105

26. Enoyl-[Acyl-Carrier-Protein] Reductase (Nadph) (N-C10:0), EC 1.3.1.10, 2.3.1.85
   NADPH + 2 H+ + (2E)-Decenoyl-[acp] <-> NADP + Decanoyl-ACP  (cytosol)
   Genes: ctrp:L11322_00105

27. Crotonoyl-[Acyl-Carrier-Protein] Hydratase, EC 4.2.1.58
   (R)-3-Hydroxybutanoyl-[acyl-carrier protein] <-> But-2-enoyl-[acyl-carrier protein] + H2O  (cytosol)
   Genes: ctr:CT_532

28. 2enoyl-acp reductase (c4:0), EC 1.3.1.9, 2.3.1.86
   NAD + Butyryl-ACP <-> NADH + 2 H+ + But-2-enoyl-[acyl-carrier protein]  (cytosol)
   Genes: ctrp:L11322_00105

29. Enoyl-[Acyl-Carrier-Protein] Reductase (Nadph) (N-C4:0), EC 1.3.1.10
   NADPH + 2 H+ + But-2-enoyl-[acyl-carrier protein] <-> NADP + Butyryl-ACP  (cytosol)
   Genes: ctrp:L11322_00105

30. Fatty-Acid Synthase, EC 2.3.1.85, 2.3.1.86, 4.2.1.58
   D-3-Hydroxydodecanoyl-[acp] <-> (2E)-Dodecenoyl-[acp] + H2O  (cytosol)
   Genes: ctr:CT_532

31. Trans Dodec-2-Enoyl-[Acp] Reductase, EC 1.3.1.9, 2.3.1.86
   NAD + Dodecanoyl-ACP <-> NADH + 2 H+ + (2E)-Dodecenoyl-[acp]  (cytosol)
   Genes: ctrp:L11322_00105

32. Enoyl-[Acyl-Carrier-Protein] Reductase (Nadph) (N-C12:0), EC 1.3.1.10, 1.3.1.39, 2.3.1.85
   NADPH + 2 H+ + (2E)-Dodecenoyl-[acp] <-> NADP + Dodecanoyl-ACP  (cytosol)
   Genes: ctrp:L11322_00105

33. Fatty-Acid Synthase, EC 2.3.1.85, 2.3.1.86, 4.2.1.59
   HMA <-> (2E)-Tetradecenoyl-[acp] + H2O  (cytosol)
   Genes: ctr:CT_532

34. C-acyltransferase(decarboxylating, oxoacyl- and enoyl-reducing), EC 1.3.1.9, 2.3.1.86
   NAD + Myristoyl-ACP <-> NADH + 2 H+ + (2E)-Tetradecenoyl-[acp]  (cytosol)
   Genes: ctrp:L11322_00105

35. C-acyltransferase(decarboxylating, oxoacyl- and enoyl-reducing and, EC 1.3.1.10, 2.3.1.85
   NADP + Myristoyl-ACP <-> NADPH + 2 H+ + (2E)-Tetradecenoyl-[acp]  (cytosol)
   Genes: ctrp:L11322_00105

36. Fatty-Acid Synthase, EC 2.3.1.85, 2.3.1.86, 4.2.1.61
   R-3-hydroxypalmitoyl-acyl-carrierprotein- + 2 H+ <-> (2E)-Hexadecenoyl-[acp] + H2O  (cytosol)
   Genes: ctr:CT_532

37. Hexadecanoyl-[Acyl-Carrier Protein:Malonyl-Coa, EC 1.3.1.10, 2.3.1.85
   NADPH + H+ + (2E)-Hexadecenoyl-[acp] <-> NADP + hexadecanoyl-acp  (cytosol)
   Genes: ctrp:L11322_00105

38. 2enoyl-acp reductase (c16:0), EC 1.3.1.9, 2.3.1.86
   NAD + hexadecanoyl-acp <-> NADH + H+ + (2E)-Hexadecenoyl-[acp]  (cytosol)
   Genes: ctrp:L11322_00105

Subsystem: Fatty acid biosynthesis